One subsystem of metaCycRxns (SysBioChalmers/RAVEN), a genome-scale metabolic model of an organism or community that the file does not name: 3 reactions.

1. Quinate:NAD+ 5-oxidoreductase, EC 1.1.1.282
   NAD(P)+ + Quinate -> 5-Dehydroquinate + NADH-P-OR-NOP + H+

2. 3-Dehydroquinate hydro-lyase, EC 4.2.1.10
   5-Dehydroquinate <-> 3-Dehydroshikimate + H2O

3. 3-Dehydroshikimate hydro-lyase, EC 4.2.1.118
   3-Dehydroshikimate -> Protocatechuate + H2O

Subsystem: quinate degradation II